Butirosin and neomycin biosynthesis in Helicobacter pylori (strain F30)
Subsystem of Path2Models BMID000000142152, a genome-scale metabolic model of Helicobacter pylori (strain F30). It holds 1 reaction and 1 gene.
The model assigns no subsystems; reactions are grouped by the KEGG pathway of their KEGG reaction, so a group may be only a fragment of its pathway. Arrows are two-way because the pipeline did not curate directions.

- H(+) + beta-D-glucose 6-phosphate(2-) + ADP ⇌ ATP + D-glucopyranose in the intracellular. ATP:D-glucose 6-phosphotransferase (EC 2.7.1.1, 2.7.1.2), encoded by HPF30_0286.